# RNA degradation - Treponema pallidum subsp. pallidum SS14
KEGG pathway tpp03018
Organism: Treponema pallidum subsp. pallidum SS14 (Prokaryotes > Bacteria > Spirochaetota > Treponema)
The steps and any description are KEGG's general ones. This genome's genes are matched to them by orthology.
Class: Genetic Information Processing > Folding, sorting and degradation

Genes
- eno (TPASS_0817): enolase [K01689; EC 4.2.1.11]
- pnp (TPASS_0886): polyribonucleotide nucleotidyltransferase [K00962; EC 2.7.7.8]
- TPASS_0770: ATP-dependent RNA helicase [K05592; EC 5.6.2.7]
- TPASS_0103: possible ATP-dependent DNA helicase [K03654; EC 5.6.2.4]
- rho (TPASS_0254): transcription termination factor Rho [K03628]
- TPASS_1018: hypothetical protein [K18682; EC 3.1.-.-]
- pfk (TPASS_0108): pyrophosphate--fructose 6-phosphate 1-phosphotransferase [K00850; EC 2.7.1.11]
- dnaK (TPASS_0216): heat shock protein 70 [K04043]
- groEL (TPASS_0030): heat shock protein GroEL [K04077; EC 5.6.1.7]
- pcnB (TPASS_0596): polynucleotide adenylyltransferase [K00970; EC 2.7.7.19]
